GCF_001423055 (apachecolab/GEM-Generation-Pipeline): Glyoxylate and dicarboxylate metabolism
Organism: an organism or community that the file does not name
6 reactions and 6 genes.
The model file names no subsystems; reactions are grouped by the subsystem or pathway that their identifiers have in BiGG, VMH, KEGG or MetaCyc, so a group may be only a fragment of its pathway.

1. 2-dehydro-3-deoxy-phosphogluconate aldolase (DDPGA), EC 4.1.3.16, 4.1.3.42
   4 Hydroxy 2 oxoglutarate <=> Glyoxylate + Pyruvate  (cytosol)
   Genes: WP_055789492.1
   Rhea 18169, 18170; KEGG R00470; MetaNetX MNXR97219

2. Glyoxylate oxidase (GLXO1)
   Glyoxylate + H2O + Nicotinamide adenine dinucleotide => 2 H+ + Nicotinamide adenine dinucleotide - reduced + Oxalate  (cytosol)
   Genes: WP_082481176.1
   MetaNetX MNXR100304

3. Glycolate oxidase (GLYCTO1), EC 1.1.3.15
   Glycolate + O2 => Glyoxylate + Hydrogen peroxide  (cytosol)
   Genes: WP_055794815.1
   Rhea 25311, 25312; KEGG R00475; MetaNetX MNXR100338

4. Glycine oxidase (GLYO1), EC 1.4.3.19, 1.4.3.3
   Glycine + H2O + O2 => Glyoxylate + Hydrogen peroxide + Ammonium  (cytosol)
   Genes: WP_055790219.1
   Rhea 11532, 11533; KEGG R00366; MetaNetX MNXR100352

5. (3R)-3-Hydroxybutanoyl-CoA hydro-lyase (HBCHLR), EC 4.2.1.55
   (R)-3-Hydroxybutyryl-CoA <=> Crotonoyl-CoA + H2O  (cytosol)
   Genes: WP_082481223.1
   MetaNetX MNXR94890

6. Tartronate semialdehyde reductase (NADP) (TRSARyr)
   2-Hydroxy-3-oxopropanoate + H+ + Nicotinamide adenine dinucleotide phosphate - reduced => (R)-Glycerate + Nicotinamide adenine dinucleotide phosphate  (cytosol)
   Genes: WP_055791584.1